Pyrimidine metabolism in Saccharomyces cerevisiae S288C
Subsystem of ecModel_batch (SysBioChalmers/workshops), a genome-scale metabolic model of Saccharomyces cerevisiae S288C. It holds 109 reactions and 37 genes.

- ATP + H2O -> pmet_r_0227 in the cytoplasm. ATPase, cytosolic (arm), encoded by (PMP1 and PMP2 and PMA1) or (PMP1 and PMP2 and PMA2) or YND1.
- pmet_r_0227 [cytoplasm] + 9.2593e-05 prot_P05030 [cytoplasm] + 9.2593e-05 prot_P32903 [cytoplasm] + 9.2593e-05 prot_P40975 [cytoplasm] -> ADP [cytoplasm] + H+ [extracellular] + phosphate [cytoplasm]. ATPase, cytosolic (No1), encoded by PMP1 and PMP2 and PMA1.
- pmet_r_0227 [cytoplasm] + 9.2593e-05 prot_P32903 [cytoplasm] + 9.2593e-05 prot_P40975 [cytoplasm] + 9.2593e-05 prot_P19657 [cytoplasm] -> ADP [cytoplasm] + H+ [extracellular] + phosphate [cytoplasm]. ATPase, cytosolic (No2), encoded by PMP1 and PMP2 and PMA2.
- 2 ATP + bicarbonate + H2O + L-glutamine + 1.0443e-07 prot_P07259 + 1.0443e-07 prot_P03965 + 1.0443e-07 prot_P07258 -> 2 ADP + carbamoyl phosphate + 2 H+ + L-glutamate + phosphate in the cytoplasm. carbamoyl-phosphate synthase (glutamine-hydrolysing) (No1), encoded by URA2 and CPA2 and CPA1.
- carbamoyl phosphate + L-aspartate + 6.6613e-07 prot_P07259 -> H+ + N-carbamoyl-L-aspartate + phosphate in the cytoplasm. aspartate carbamoyltransferase (No1), encoded by URA2.
- H+ + N-carbamoyl-L-aspartate + 0.00011201 prot_P20051 -> (S)-dihydroorotate + H2O in the cytoplasm. dihydroorotase (reversible) (No1), encoded by URA4.
- (S)-dihydroorotate + H2O + 0.00014854 prot_P20051 -> H+ + N-carbamoyl-L-aspartate in the cytoplasm. dihydroorotase (No1), encoded by URA4.
- (S)-dihydroorotate + fumarate + 3.268e-05 prot_P28272 -> orotate + succinate in the cytoplasm. dihydoorotic acid dehydrogenase (No1), encoded by URA1.
- orotate + PRPP -> pmet_r_0820_REV in the cytoplasm. orotate phosphoribosyltransferase (reversible) (arm), encoded by URA5 or URA10.
- 2.572e-05 prot_P13298 + pmet_r_0820_REV -> diphosphate + orotidine 5'-(dihydrogen phosphate) in the cytoplasm. orotate phosphoribosyltransferase (reversible) (No1), encoded by URA5.
- diphosphate + orotidine 5'-(dihydrogen phosphate) -> pmet_r_0820 in the cytoplasm. orotate phosphoribosyltransferase (arm), encoded by URA5 or URA10.
- pmet_r_0820 + 0.00021368 prot_P13298 -> orotate + PRPP in the cytoplasm. orotate phosphoribosyltransferase (No1), encoded by URA5.
- PRPP + uracil + 4.5537e-05 prot_P18562 -> diphosphate + UMP in the cytoplasm. uracil phosphoribosyltransferase (No1), encoded by FUR1.
- ATP + UMP + 1.2801e-06 prot_P15700 -> ADP + UDP in the cytoplasm. UMP kinase (No1), encoded by URA6.
- pmet_r_0820 + 0.00021368 prot_P30402 -> orotate + PRPP in the cytoplasm. orotate phosphoribosyltransferase (No2), encoded by URA10.
- H+ + orotidine 5'-(dihydrogen phosphate) + 4.8733e-07 prot_P03962 -> CO2 + UMP in the cytoplasm. orotidine-5'-phosphate decarboxylase (No1), encoded by URA3.
- 2.572e-05 prot_P30402 + pmet_r_0820_REV -> diphosphate + orotidine 5'-(dihydrogen phosphate) in the cytoplasm. orotate phosphoribosyltransferase (reversible) (No2), encoded by URA10.
- cytidine + H+ + H2O + 5.787e-05 prot_Q06549 -> ammonium + uridine in the cytoplasm. cytidine deaminase (No1), encoded by CDD1.
- ATP + uridine -> pmet_r_1077 in the cytoplasm. uridine kinase (ATP:uridine) (arm), encoded by DAS2 or URK1.
- pmet_r_1077 + 8.6806e-05 prot_Q12084 -> ADP + H+ + UMP in the cytoplasm. uridine kinase (ATP:uridine) (No1), encoded by DAS2.
- 8.6806e-05 prot_P27515 + pmet_r_1077 -> ADP + H+ + UMP in the cytoplasm. uridine kinase (ATP:uridine) (No2), encoded by URK1.
- GTP + uridine -> pmet_r_1078 in the cytoplasm. uridine kinase (GTP:uridine) (arm), encoded by DAS2 or URK1.
- 8.6806e-05 prot_Q12084 + pmet_r_1078 -> GDP + H+ + UMP in the cytoplasm. uridine kinase (GTP:uridine) (No1), encoded by DAS2.
- 8.6806e-05 prot_P27515 + pmet_r_1078 -> GDP + H+ + UMP in the cytoplasm. uridine kinase (GTP:uridine) (No2), encoded by URK1.
- H2O + uridine + 1.3889e-05 prot_Q04179 -> D-ribose + uracil in the cytoplasm. uridine hydrolase (No1), encoded by URH1.
- cytidine + GTP + 8.6806e-05 prot_P27515 -> CMP + GDP + H+ in the cytoplasm. cytidine kinase (GTP) (No1), encoded by URK1.
- cytosine + H+ + H2O + 1.634e-06 prot_Q12178 -> ammonium + uracil in the cytoplasm. cytosine deaminase (No1), encoded by FCY1.
- deoxycytidine + H+ + H2O + 9.3478e-05 prot_Q06549 -> 2'-deoxyuridine + ammonium in the cytoplasm. deoxycytidine deaminase (No1), encoded by CDD1.
- ADP + H2O + 3.5935e-06 prot_P40009 -> AMP + H+ + phosphate in the cytoplasm. nucleoside diphosphatase (No1), encoded by YND1.
- GDP + H2O + 2.6787e-06 prot_P40009 -> GMP + H+ + phosphate in the cytoplasm. nucleoside diphosphatase (No1), encoded by YND1.
- H2O + UDP + 3.4336e-06 prot_P40009 -> H+ + phosphate + UMP in the cytoplasm. nucleoside diphosphatase (No1), encoded by YND1.
- ATP + GDP + 1.0522e-06 prot_P36010 -> ADP + GTP in the cytoplasm. nucleoside diphosphate kinase (No1), encoded by YNK1.
- GTP + H2O -> pmet_r_0804 in the cytoplasm. nucleoside triphosphatase (arm), encoded by FUN12 or DNM1 or YND1.
- pmet_r_0804 + 3.1566e-05 prot_P39730 -> GDP + H+ + phosphate in the cytoplasm. nucleoside triphosphatase (No1), encoded by FUN12.
- pmet_r_0804 + 8.9606e-05 prot_P54861 -> GDP + H+ + phosphate in the cytoplasm. nucleoside triphosphatase (No2), encoded by DNM1.
- 3.4336e-06 prot_P40009 + pmet_r_0804 -> GDP + H+ + phosphate in the cytoplasm. nucleoside triphosphatase (No3), encoded by YND1.
- ATP + UDP + 1.0522e-06 prot_P36010 -> ADP + UTP in the cytoplasm. nucleoside-diphosphate kinase (ATP:UDP) (No1), encoded by YNK1.
- ATP + H2O + L-glutamine + UTP -> pmet_r_0306 in the cytoplasm. CTP synthase (glutamine) (arm), encoded by URA7 or URA8.
- pmet_r_0306 + 1.9841e-05 prot_P28274 -> ADP + CTP + 2 H+ + L-glutamate + phosphate in the cytoplasm. CTP synthase (glutamine) (No1), encoded by URA7.
- CTP + H2O + 9.201e-08 prot_P40009 -> CDP + H+ + phosphate in the cytoplasm. nucleoside triphosphatase (No1), encoded by YND1.
- CDP + H2O + 9.201e-08 prot_P40009 -> CMP + H+ + phosphate in the cytoplasm. nucleoside diphosphatase (No1), encoded by YND1.
- ATP + CDP + 1.0522e-06 prot_P36010 -> ADP + CTP in the cytoplasm. nucleoside diphosphate kinase (No1), encoded by YNK1.
- CDP + TRX1 -> pmet_r_0976 in the cytoplasm. ribonucleotide reductase (arm), encoded by RNR1 or RNR4 or RNR3 or RNR2.
- 0.00095785 prot_P21524 + pmet_r_0976 -> dCDP + H2O + TRX1 disulphide in the cytoplasm. ribonucleotide reductase (No1), encoded by RNR1.
- ATP + dCDP + 1.0522e-06 prot_P36010 -> ADP + dCTP in the cytoplasm. nucleoside diphosphate kinase (No1), encoded by YNK1.
- dCTP + H+ + H2O + 4.8733e-05 prot_P06773 -> ammonium + dUTP in the cytoplasm. dCTP deaminase (No1), encoded by DCD1.
- dUTP + H2O -> pmet_r_0364 in the cytoplasm. dUTP diphosphatase (arm), encoded by HAM1 or DUT1.
- pmet_r_0364 + 6.1866e-07 prot_P47119 -> diphosphate + dUMP + H+ in the cytoplasm. dUTP diphosphatase (No1), encoded by HAM1.
- 5,10-methylenetetrahydrofolate + dUMP + 5.787e-06 prot_P06785 -> dihydrofolic acid + dTMP in the cytoplasm. thymidylate synthase (No1), encoded by CDC21.
- ATP + dTMP + 8.1699e-05 prot_P00572 -> ADP + dTDP in the cytoplasm. dTMP kinase (No1), encoded by CDC8.
- ATP + dTDP + 2.0886e-05 prot_P36010 -> ADP + dTTP in the cytoplasm. nucleoside diphosphate kinase (No1), encoded by YNK1.
- ATP + dUMP + 4.7893e-05 prot_P15700 -> ADP + dUDP in the cytoplasm. uridylate kinase (dUMP) (No1), encoded by URA6.
- ATP + dUDP + 1.0522e-06 prot_P36010 -> ADP + dUTP in the cytoplasm. nucleoside diphosphate kinase (No1), encoded by YNK1.
- ADP + dUTP + 2.0886e-05 prot_P36010 -> ATP + dUDP in the cytoplasm. nucleoside diphosphate kinase (reversible) (No1), encoded by YNK1.
- ammonium + dUMP + 1.9841e-07 prot_P06773 -> dCMP + H+ + H2O in the cytoplasm. dCMP deaminase (reversible) (No1), encoded by DCD1.
- dCMP + H+ + H2O + 1.9841e-07 prot_P06773 -> ammonium + dUMP in the cytoplasm. dCMP deaminase (No1), encoded by DCD1.
- pmet_r_0364 + 2.8935e-05 prot_P33317 -> diphosphate + dUMP + H+ in the cytoplasm. dUTP diphosphatase (No2), encoded by DUT1.
- 0.00095785 prot_P49723 + pmet_r_0976 -> dCDP + H2O + TRX1 disulphide in the cytoplasm. ribonucleotide reductase (No2), encoded by RNR4.
- 0.00095785 prot_P21672 + pmet_r_0976 -> dCDP + H2O + TRX1 disulphide in the cytoplasm. ribonucleotide reductase (No3), encoded by RNR3.
- 0.00095785 prot_P09938 + pmet_r_0976 -> dCDP + H2O + TRX1 disulphide in the cytoplasm. ribonucleotide reductase (No4), encoded by RNR2.
- pmet_r_0306 + 1.9841e-05 prot_P38627 -> ADP + CTP + 2 H+ + L-glutamate + phosphate in the cytoplasm. CTP synthase (glutamine) (No2), encoded by URA8.
- ammonium + ATP + UTP -> pmet_r_0307 in the cytoplasm. CTP synthase (NH3) (arm), encoded by URA7 or URA8.
- 1.9841e-05 prot_P28274 + pmet_r_0307 -> ADP + CTP + 2 H+ + phosphate in the cytoplasm. CTP synthase (NH3) (No1), encoded by URA7.
- 1.9841e-05 prot_P38627 + pmet_r_0307 -> ADP + CTP + 2 H+ + phosphate in the cytoplasm. CTP synthase (NH3) (No2), encoded by URA8.
- H2O + UTP + 2.6864e-06 prot_P40009 -> H+ + phosphate + UDP in the cytoplasm. nucleoside triphosphatase (No1), encoded by YND1.
- nicotinamide ribose + phosphate + 4.9603e-06 prot_Q07938 + 4.9603e-06 prot_Q04179 + 4.9603e-06 prot_Q05788 -> alpha-D-ribose 1-phosphate(2-) + H+ + nicotinamide in the cytoplasm. purine-nucleoside phosphorylase (No1), encoded by URH1 and MEU1 and PNP1.
- alpha-D-ribose 1-phosphate(2-) + guanine + 1.7581e-06 prot_Q05788 -> guanosine + phosphate in the cytoplasm. guanosine phosphorylase (reversible) (No1), encoded by PNP1.
- guanosine + phosphate + 4.7081e-06 prot_Q05788 -> alpha-D-ribose 1-phosphate(2-) + guanine in the cytoplasm. guanosine phosphorylase (No1), encoded by PNP1.
- alpha-D-ribose 1-phosphate(2-) + hypoxanthine + 2.1872e-06 prot_Q05788 -> inosine + phosphate in the cytoplasm. inosine phosphorylase (reversible) (No1), encoded by PNP1.
- inosine + phosphate + 2.3343e-06 prot_Q05788 -> alpha-D-ribose 1-phosphate(2-) + hypoxanthine in the cytoplasm. inosine phosphorylase (No1), encoded by PNP1.
- ADP + TRX1 -> pmet_r_0974 in the cytoplasm. ribonucleotide reductase (arm), encoded by RNR1 or RNR4 or RNR3 or RNR2.
- pmet_r_0974 + 0.00095785 prot_P21524 -> dADP + H2O + TRX1 disulphide in the cytoplasm. ribonucleotide reductase (No1), encoded by RNR1.
- ATP + dADP + 1.0522e-06 prot_P36010 -> ADP + dATP in the cytoplasm. nucleoside diphosphate kinase (No1), encoded by YNK1.
- pmet_r_0974 + 0.00095785 prot_P49723 -> dADP + H2O + TRX1 disulphide in the cytoplasm. ribonucleotide reductase (No2), encoded by RNR4.
- pmet_r_0974 + 0.00095785 prot_P21672 -> dADP + H2O + TRX1 disulphide in the cytoplasm. ribonucleotide reductase (No3), encoded by RNR3.
- pmet_r_0974 + 0.00095785 prot_P09938 -> dADP + H2O + TRX1 disulphide in the cytoplasm. ribonucleotide reductase (No4), encoded by RNR2.
- ADP + TRX1 -> pmet_r_0975 in the nucleus. ribonucleotide reductase (arm), encoded by RNR1 or RNR4 or RNR3 or RNR2.
- 0.00095785 prot_P21524 [cytoplasm] + pmet_r_0975 [nucleus] -> dADP [nucleus] + H2O [nucleus] + TRX1 disulphide [nucleus]. ribonucleotide reductase (No1), encoded by RNR1.
- 0.00095785 prot_P49723 [cytoplasm] + pmet_r_0975 [nucleus] -> dADP [nucleus] + H2O [nucleus] + TRX1 disulphide [nucleus]. ribonucleotide reductase (No2), encoded by RNR4.
- 0.00095785 prot_P21672 [cytoplasm] + pmet_r_0975 [nucleus] -> dADP [nucleus] + H2O [nucleus] + TRX1 disulphide [nucleus]. ribonucleotide reductase (No3), encoded by RNR3.
- 0.00095785 prot_P09938 [cytoplasm] + pmet_r_0975 [nucleus] -> dADP [nucleus] + H2O [nucleus] + TRX1 disulphide [nucleus]. ribonucleotide reductase (No4), encoded by RNR2.
- CDP + TRX1 -> pmet_r_0977 in the nucleus. ribonucleotide reductase (arm), encoded by RNR1 or RNR4 or RNR3 or RNR2.
- 0.00095785 prot_P21524 [cytoplasm] + pmet_r_0977 [nucleus] -> dCDP [nucleus] + H2O [nucleus] + TRX1 disulphide [nucleus]. ribonucleotide reductase (No1), encoded by RNR1.
- 0.00095785 prot_P49723 [cytoplasm] + pmet_r_0977 [nucleus] -> dCDP [nucleus] + H2O [nucleus] + TRX1 disulphide [nucleus]. ribonucleotide reductase (No2), encoded by RNR4.
- 0.00095785 prot_P21672 [cytoplasm] + pmet_r_0977 [nucleus] -> dCDP [nucleus] + H2O [nucleus] + TRX1 disulphide [nucleus]. ribonucleotide reductase (No3), encoded by RNR3.
- 0.00095785 prot_P09938 [cytoplasm] + pmet_r_0977 [nucleus] -> dCDP [nucleus] + H2O [nucleus] + TRX1 disulphide [nucleus]. ribonucleotide reductase (No4), encoded by RNR2.
- GDP + TRX1 -> pmet_r_0978 in the cytoplasm. ribonucleotide reductase (arm), encoded by RNR1 or RNR4 or RNR3 or RNR2.
- 0.00095785 prot_P21524 + pmet_r_0978 -> dGDP + H2O + TRX1 disulphide in the cytoplasm. ribonucleotide reductase (No1), encoded by RNR1.
- ATP + dGDP + 1.0522e-06 prot_P36010 -> ADP + dGTP in the cytoplasm. nucleoside diphosphate kinase (No1), encoded by YNK1.
- 0.00095785 prot_P49723 + pmet_r_0978 -> dGDP + H2O + TRX1 disulphide in the cytoplasm. ribonucleotide reductase (No2), encoded by RNR4.
- 0.00095785 prot_P21672 + pmet_r_0978 -> dGDP + H2O + TRX1 disulphide in the cytoplasm. ribonucleotide reductase (No3), encoded by RNR3.
- 0.00095785 prot_P09938 + pmet_r_0978 -> dGDP + H2O + TRX1 disulphide in the cytoplasm. ribonucleotide reductase (No4), encoded by RNR2.
- GDP + TRX1 -> pmet_r_0979 in the nucleus. ribonucleotide reductase (arm), encoded by RNR1 or RNR4 or RNR3 or RNR2.
- 0.00095785 prot_P21524 [cytoplasm] + pmet_r_0979 [nucleus] -> dGDP [nucleus] + H2O [nucleus] + TRX1 disulphide [nucleus]. ribonucleotide reductase (No1), encoded by RNR1.
- 0.00095785 prot_P49723 [cytoplasm] + pmet_r_0979 [nucleus] -> dGDP [nucleus] + H2O [nucleus] + TRX1 disulphide [nucleus]. ribonucleotide reductase (No2), encoded by RNR4.
- 0.00095785 prot_P21672 [cytoplasm] + pmet_r_0979 [nucleus] -> dGDP [nucleus] + H2O [nucleus] + TRX1 disulphide [nucleus]. ribonucleotide reductase (No3), encoded by RNR3.
- 0.00095785 prot_P09938 [cytoplasm] + pmet_r_0979 [nucleus] -> dGDP [nucleus] + H2O [nucleus] + TRX1 disulphide [nucleus]. ribonucleotide reductase (No4), encoded by RNR2.
- ATP [nucleus] + UMP [nucleus] + 1.2801e-06 prot_P15700 [cytoplasm] -> ADP [nucleus] + UDP [nucleus]. UMP kinase (No1), encoded by URA6.
- ATP [nucleus] + dUMP [nucleus] + 4.7893e-05 prot_P15700 [cytoplasm] -> ADP [nucleus] + dUDP [nucleus]. uridylate kinase (dUMP) (No1), encoded by URA6.
- L-allothreonine + NADP(+) + 5.2609e-06 prot_Q05016 -> H+ + L-2-amino-3-oxobutanoate + NADPH in the cytoplasm. L-allo-threonine dehydrogenase (No1), encoded by ORA1.
- H+ + L-2-amino-3-oxobutanoate + NADPH + 5.2609e-06 prot_Q05016 -> L-allothreonine + NADP(+) in the cytoplasm. L-allo-threonine dehydrogenase (reversible) (No1), encoded by ORA1.
- L-serine + NADP(+) + 2.5253e-05 prot_Q05016 -> H+ + L-alpha-formylglycine + NADPH in the cytoplasm. L-serine dehydrogenase (No1), encoded by ORA1.
- H2O + IDP + 3.4766e-06 prot_P40009 -> H+ + IMP + phosphate in the cytoplasm. nucleoside diphosphatase (No1), encoded by YND1.
- ATP + IDP + 1.0522e-06 prot_P36010 -> ADP + ITP in the cytoplasm. nucleoside diphosphate kinase (No1), encoded by YNK1.
- H2O + ITP + 2.638e-06 prot_P40009 -> H+ + IDP + phosphate in the cytoplasm. nucleoside triphosphatase (No1), encoded by YND1.
- ATP + dIDP + 1.0522e-06 prot_P36010 -> ADP + dITP in the cytoplasm. nucleoside diphosphate kinase (No1), encoded by YNK1.
- ADP + dITP + 2.0886e-05 prot_P36010 -> ATP + dIDP in the cytoplasm. nucleoside diphosphate kinase (reversible) (No1), encoded by YNK1.
- guanosine [mitochondrion] + phosphate [mitochondrion] + 4.7081e-06 prot_Q05788 [cytoplasm] -> alpha-D-ribose 1-phosphate(2-) [mitochondrion] + guanine [mitochondrion]. guanosine phosphorylase (No1), encoded by PNP1.
- alpha-D-ribose 1-phosphate(2-) [mitochondrion] + guanine [mitochondrion] + 1.7581e-06 prot_Q05788 [cytoplasm] -> guanosine [mitochondrion] + phosphate [mitochondrion]. guanosine phosphorylase (reversible) (No1), encoded by PNP1.

Genes: URA2, PMP1, PMP2, PMA1, PMA2, YND1, CPA2, CPA1, URA7, URA8, CDD1, URK1, FCY1, DCD1, URA4, CDC8, HAM1, DUT1, URA1, ORA1, YNK1, FUN12, DNM1, URA5, URA10, URA3, URH1, MEU1, PNP1, RNR1, RNR4, RNR3, RNR2, CDC21, URA6, FUR1, DAS2